AGORA2 Bacteroides sp 1 1 30: ROS detoxification
Organism: Bacteroides sp 1 1 30
3 reactions and 3 genes.

1. Superoxide Dismutase (SPODM), EC 1.15.1.1
   2 proton + 2 superoxide => Hydrogen peroxide + O2  (cytosol)
   Genes: 457387.3.peg.3309

2. hydrogen peroxide reductase (thioredoxin) (THIORDXi), EC 1.11.1.7
   Hydrogen peroxide + Reduced thioredoxin => 2 Water + Oxidized thioredoxin  (cytosol)
   Genes: 457387.3.peg.933

3. Hydrogen-Peroxide:Hydrogen-Peroxide Oxidoreductase Ec:1.11.1.6 (r0010)
   2 Hydrogen peroxide => 2 Water + O2  (cytosol)
   Genes: 457387.3.peg.1286

Genes: 457387.3.peg.3309, 457387.3.peg.933, 457387.3.peg.1286